Vitamin B2 metabolism in Streptococcus agalactiae GB00002
Subsystem of AGORA2 Streptococcus agalactiae GB00002, a genome-scale metabolic model of Streptococcus agalactiae GB00002, version 2.01. It holds 13 reactions and 15 genes.

1. 3,4-Dihydroxy-2-butanone-4-phosphate synthase, EC 4.1.99.12
   D-ribulose 5-phosphate(2-) => 3,4-dihydroxy-2-butanone 4-phosphate + Formate + H+  (cytosol)
   Genes: 1154891.3.868_6.peg

2. riboflavin synthase, EC 2.5.1.9
   4-(1-D-Ribitylamino)-5-aminouracil + 3,4-dihydroxy-2-butanone 4-phosphate => 6,7-Dimethyl-8-(1-D-ribityl)lumazine + 2 H2O + phosphate  (cytosol)
   Genes: 1154891.3.869_8.peg

3. riboflavin synthase, EC 2.5.1.9
   2 6,7-Dimethyl-8-(1-D-ribityl)lumazine => 4-(1-D-Ribitylamino)-5-aminouracil + Riboflavin  (cytosol)
   Genes: 1154891.3.867_10.peg

4. Riboflavin Kinase, EC 2.7.1.26
   ATP + Riboflavin => ADP + FMN + H+  (cytosol)
   Genes: 1154891.3.1110_19_17.peg

5. FMN Adenylyltransferase, EC 2.7.7.2
   ATP + FMN + H+ => FAD + Diphosphate  (cytosol)
   Genes: 1154891.3.1110_19_17.peg

6. FMN reductase, EC 1.5.1.29
   FMN + H+ + NADH => Reduced FMN + NAD+  (cytosol)
   Genes: QOR44_RS05405 [WP_000766628.1] or QOR44_RS05410 [WP_000673640.1]

7. diaminohydroxyphosphoribosylaminopryrimidine deaminase (25drapp), EC 3.5.4.26
   2,5-Diamino-6-(ribosylamino)-4-(3H)-pyrimidinone 5-phosphate + H2O + H+ => 5-Amino-6-(5-phosphoribosylamino)uracil + Ammonium  (cytosol)
   Genes: 1154891.3.866_2_5.peg

8. 5-amino-6-(5-phosphoribosylamino)uracil reductase, EC 1.1.1.193
   5-Amino-6-(5-phosphoribosylamino)uracil + H+ + NADPH => 5-Amino-6-(5-phosphoribitylamino)uracil + NADP+  (cytosol)
   Genes: 1154891.3.866_2_5.peg

9. pyrimidine phosphatase, EC 3.1.3.-
   5-Amino-6-(5-phosphoribitylamino)uracil + H2O => 4-(1-D-Ribitylamino)-5-aminouracil + phosphate  (cytosol)

10. GTP cyclohydrolase II, EC 3.5.4.25
   GTP + 3 H2O => 2,5-Diamino-6-hydroxy-4-(5-phosphoribosylamino)-pyrimidine + Formate + 2 H+ + Diphosphate  (cytosol)
   Genes: 1154891.3.868_6.peg

11. diaminohydroxyphosphoribosylaminopyrimidine deaminase, EC 3.5.4.26
   2,5-Diamino-6-hydroxy-4-(5-phosphoribosylamino)-pyrimidine + H2O + H+ => 5-Amino-6-(5-phosphoribosylamino)uracil + Ammonium  (cytosol)
   Genes: SAG0300_RS115420 and SAG0300_RS115420

12. GTP diphosphokinase, EC 2.7.6.5
   ATP + GTP => AMP + Guanosine 3-diphosphate 5-triphosphate + H+  (cytosol)
   Genes: SAG0300_RS112215 or (WP_000449636.1 or WP_000061344.1 or QOR44_RS09180 [WP_000237872.1] or SAG0300_RS119505 or SAG0300_RS113810)

13. 5-Nucleotidase (dTMP), EC 3.1.3.35, 3.1.3.5, 3.1.3.89
   H2O + NMN => phosphate + N-Ribosylnicotinamide  (cytosol)
   Genes: SAG0300_RS119525